Pathway: Biosynthesis of secondary metabolites - Candidatus Blochmannia vicinus (nom. nud.) (part 2 of 2)
KEGG pathway bvx01110
Organism: Candidatus Blochmannia vicinus (nom. nud.) (Prokaryotes > Bacteria > Enterobacteria > Blochmanniella)
Derived from the reference map by orthology, which does not show that the pathway is active here.

Ornithine-ammonia cycle (module M00978, partly present):
(1) Ammonia <=> L-Glutamine. ATP + L-Glutamate + Ammonia <=> ADP + Orthophosphate + L-Glutamine (R00253, EC 6.3.1.2). Catalysed by glutamine synthetase: glnA (M9408_01485).
(2) L-Glutamine <=> Carbamoyl phosphate. 2 ATP + L-Glutamine + HCO3- + H2O <=> 2 ADP + Orthophosphate + L-Glutamate + Carbamoyl phosphate (R00575, EC 6.3.5.5). Catalysed by carbamoyl-phosphate synthase large subunit: carB (M9408_02195); carbamoyl-phosphate synthase small subunit: carA (M9408_02190).
(3) Carbamoyl phosphate <=> L-Citrulline. Carbamoyl phosphate + L-Ornithine <=> Orthophosphate + L-Citrulline (R01398, EC 2.1.3.3). Catalysed by ornithine carbamoyltransferase: argF (M9408_01720).
(4) L-Citrulline <=> N-(L-Arginino)succinate. Reaction R01954. No gene is listed for this step.
(5) N-(L-Arginino)succinate <=> L-Arginine. Reaction R01086. No gene is listed for this step.
(6) L-Arginine <=> CO2 + Ammonia. Reaction R13308. No gene is listed for this step.

C10-C20 isoprenoid biosynthesis, bacteria (module M00364, partly present):
(1) Dimethylallyl diphosphate + Isopentenyl diphosphate <=> Geranyl diphosphate. Dimethylallyl diphosphate + Isopentenyl diphosphate <=> Diphosphate + Geranyl diphosphate (R01658, EC 2.5.1.1). Catalysed by farnesyl diphosphate synthase: ispA (M9408_02790).
(2) Geranyl diphosphate + Isopentenyl diphosphate <=> trans,trans-Farnesyl diphosphate. Geranyl diphosphate + Isopentenyl diphosphate <=> Diphosphate + trans,trans-Farnesyl diphosphate (R02003, EC 2.5.1.10). Catalysed by farnesyl diphosphate synthase: ispA.
(3) trans,trans-Farnesyl diphosphate + Isopentenyl diphosphate <=> Geranylgeranyl diphosphate. Reaction R02061. No gene is listed for this step.

Further reactions:
- trans-Anhydromevalonate 5-phosphate <=> Isopentenyl phosphate. trans-Anhydromevalonate 5-phosphate <=> Isopentenyl phosphate + CO2 (R12895, EC 4.1.1.126). Catalysed by flavin prenyltransferase: M9408_00205.
- L-Glutamate <=> L-Glutamyl-tRNA(Glu). tRNA(Glu) + L-Glutamate + ATP <=> L-Glutamyl-tRNA(Glu) + Diphosphate + AMP (R05578, EC 6.1.1.17). Catalysed by glutamyl-tRNA synthetase: gltX (M9408_00875).
- Glycine <=> L-Serine. 5,10-Methylenetetrahydrofolate + Glycine + H2O <=> Tetrahydrofolate + L-Serine (R00945, EC 2.1.2.1). Catalysed by glycine hydroxymethyltransferase: M9408_01050.
- Glycine <=> Ammonia. Glycine + Tetrahydrofolate + NAD+ <=> 5,10-Methylenetetrahydrofolate + Ammonia + CO2 + NADH + H+ (R01221, EC 1.4.1.27). Catalysed by dihydrolipoyl dehydrogenase: lpdA (M9408_02345).
- Demethylmenaquinol <=> Menaquinol. Demethylmenaquinol + S-Adenosyl-L-methionine <=> Menaquinol + S-Adenosyl-L-homocysteine (R09736, EC 2.1.1.163). Catalysed by demethylmenaquinone methyltransferase / 2-methoxy-6-polyprenyl-1,4-benzoquinol methylase: ubiE.
- Anthraniloyl-CoA <=> 2-Methylquinolin-4-ol. Anthraniloyl-CoA + 2 Malonyl-CoA <=> 2-Methylquinolin-4-ol + 3 CO2 + 3 CoA (R12049, EC 2.3.1.-). Catalysed by acyl carrier protein: acpP (M9408_00350).
- Indoleglycerol phosphate <=> Indole. Indoleglycerol phosphate <=> Indole + D-Glyceraldehyde 3-phosphate (R02340, EC 4.2.1.20). Catalysed by tryptophan synthase alpha chain: trpA; tryptophan synthase beta chain: trpB.
- L-Methionine <=> S-Adenosyl-L-methionine. Orthophosphate + Diphosphate + S-Adenosyl-L-methionine <=> ATP + L-Methionine + H2O (R00177, EC 2.5.1.6). Catalysed by S-adenosylmethionine synthetase: metK (M9408_02860).
- L-Arogenate <=> L-Phenylalanine. L-Arogenate <=> L-Phenylalanine + H2O + CO2 (R00691, EC 4.2.1.51). Catalysed by chorismate mutase / prephenate dehydratase: M9408_02490.
- trans,trans-Farnesyl diphosphate <=> di-trans,poly-cis-Undecaprenyl diphosphate. trans,trans-Farnesyl diphosphate + 8 Isopentenyl diphosphate <=> di-trans,poly-cis-Undecaprenyl diphosphate + 8 Diphosphate (R06447, EC 2.5.1.31). Catalysed by undecaprenyl diphosphate synthase: uppS (M9408_02990).
- trans,trans-Farnesyl diphosphate <=> all-trans-Octaprenyl diphosphate. trans,trans-Farnesyl diphosphate + 5 Isopentenyl diphosphate <=> all-trans-Octaprenyl diphosphate + 5 Diphosphate (R09248, EC 2.5.1.90). Catalysed by octaprenyl-diphosphate synthase: ispB (M9408_02035).
- Acyl-carrier protein + Malonyl-CoA <=> Malonyl-[acyl-carrier protein]. Malonyl-CoA + Acyl-carrier protein <=> CoA + Malonyl-[acyl-carrier protein] (R01626, EC 2.3.1.39). Catalysed by [acyl-carrier-protein] S-malonyltransferase: fabD (M9408_00360).
- Acetyl-CoA <=> Malonyl-CoA. ATP + Acetyl-CoA + HCO3- <=> ADP + Orthophosphate + Malonyl-CoA (R00742, EC 6.4.1.2). Catalysed by acetyl-CoA carboxylase, biotin carboxylase subunit: accC (M9408_03065); acetyl-CoA carboxylase carboxyl transferase subunit alpha: accA (M9408_03045); acetyl-CoA carboxylase carboxyl transferase subunit beta: accD (M9408_00830); acetyl-CoA carboxylase biotin carboxyl carrier protein: accB (M9408_03070).
- Malonyl-CoA <=> Dodecanoyl-[acyl-carrier protein]. Malonyl-CoA + Acetyl-CoA <=> Dodecanoyl-[acyl-carrier protein] (R11671). Catalysed by 3-oxoacyl-[acyl-carrier protein] reductase: fabG (M9408_00355); enoyl-[acyl-carrier protein] reductase I: M9408_00455; [acyl-carrier-protein] S-malonyltransferase: fabD.
- L-Aspartate <=> Oxaloacetate. L-Aspartate + 2-Oxoglutarate <=> Oxaloacetate + L-Glutamate (R00355, EC 2.6.1.1). Catalysed by aspartate aminotransferase: M9408_00445.
- Pyruvate <=> Phosphoenolpyruvate. ATP + Pyruvate <=> ADP + Phosphoenolpyruvate (R00200, EC 2.7.1.40). Catalysed by pyruvate kinase: pyk (M9408_00600).
- Pyruvate <=> Acetyl-CoA. Pyruvate + CoA + NAD+ <=> Acetyl-CoA + CO2 + NADH + H+ (R00209, EC 1.2.1.104). Catalysed by pyruvate dehydrogenase E1 component: aceE (M9408_02355); dihydrolipoyl dehydrogenase: lpdA; pyruvate dehydrogenase E2 component (dihydrolipoyllysine-residue acetyltransferase): aceF (M9408_02350).
- 4-Coumarate <=> 4-Hydroxystyrene. 4-Coumarate <=> 4-Hydroxystyrene + CO2 (R02952, EC 4.1.1.102). Catalysed by flavin prenyltransferase: M9408_00205.
- L-Tyrosine <=> 3-(4-Hydroxyphenyl)pyruvate. L-Tyrosine + 2-Oxoglutarate <=> 3-(4-Hydroxyphenyl)pyruvate + L-Glutamate (R00734, EC 2.6.1.1, 2.6.1.9). Catalysed by aspartate aminotransferase: M9408_00445; histidinol-phosphate aminotransferase: hisC.
- Dimethylallyl diphosphate <=> tRNA containing 6-isopentenyladenosine. Dimethylallyl diphosphate + tRNA adenine <=> Diphosphate + tRNA containing 6-isopentenyladenosine (R01122, EC 2.5.1.75). Catalysed by tRNA dimethylallyltransferase: miaA (M9408_01960).
- Dimethylallyl diphosphate <=> 1-Hydroxy-2-methyl-2-butenyl 4-diphosphate. Dimethylallyl diphosphate + 2 Oxidized ferredoxin + H2O <=> 1-Hydroxy-2-methyl-2-butenyl 4-diphosphate + 2 Reduced ferredoxin + 2 H+ (R08210, EC 1.17.7.4). Catalysed by 4-hydroxy-3-methylbut-2-en-1-yl diphosphate reductase: ispH.
- 2-Oxoglutarate <=> Succinyl-CoA. 2-Oxoglutarate + CoA + NAD+ <=> Succinyl-CoA + CO2 + NADH + H+ (R08549, EC 1.2.1.105). Catalysed by 2-oxoglutarate dehydrogenase E1 component: M9408_03275; dihydrolipoyl dehydrogenase: lpdA; 2-oxoglutarate dehydrogenase E2 component (dihydrolipoamide succinyltransferase): odhB (M9408_03280).
- Heme <=> Heme O. Heme + H2O + trans,trans-Farnesyl diphosphate <=> Heme O + Diphosphate (R07411, EC 2.5.1.141). Catalysed by heme o synthase: cyoE (M9408_02805).
- 3-Phospho-D-glycerate <=> 3-Phospho-D-glyceroyl phosphate. ATP + 3-Phospho-D-glycerate <=> ADP + 3-Phospho-D-glyceroyl phosphate (R01512, EC 2.7.2.3). Catalysed by phosphoglycerate kinase: M9408_02870.
- L-Serine <=> Pyruvate. L-Serine <=> Pyruvate + Ammonia (R00220, EC 4.3.1.19). Catalysed by threonine dehydratase: ilvA (M9408_01320).
- O-Phospho-L-serine <=> 3-Phosphonooxypyruvate. O-Phospho-L-serine + 2-Oxoglutarate <=> 3-Phosphonooxypyruvate + L-Glutamate (R04173, EC 2.6.1.52). Catalysed by phosphoserine aminotransferase: serC (M9408_00245).
- L-Cystathionine <=> L-Homocysteine. L-Cystathionine + H2O <=> L-Homocysteine + Ammonia + Pyruvate (R01286, EC 4.4.1.13). Catalysed by cysteine-S-conjugate beta-lyase: metC (M9408_01900).
- 2-(2'-Methylthio)ethylmalic acid <=> 3-(2'-Methylthio)ethylmalic acid (R08620, EC 4.2.1.170). Catalysed by 3-isopropylmalate/(R)-2-methylmalate dehydratase large subunit: leuC.
- 2-Oxo-5-methylthiopentanoic acid <=> Homomethionine. 2-Oxo-5-methylthiopentanoic acid + L-Amino acid <=> Homomethionine + 2-Oxo acid (R08622, EC 2.6.1.-). Catalysed by branched-chain amino acid aminotransferase: M9408_01330.
- L-Homocysteine <=> L-Methionine. 5-Methyltetrahydropteroyltri-L-glutamate + L-Homocysteine <=> Tetrahydropteroyltri-L-glutamate + L-Methionine (R04405, EC 2.1.1.14). Catalysed by 5-methyltetrahydropteroyltriglutamate--homocysteine methyltransferase: metE (M9408_01530).
- 2-Phospho-D-glycerate <=> Phosphoenolpyruvate. 2-Phospho-D-glycerate <=> Phosphoenolpyruvate + H2O (R00658, EC 4.2.1.11). Catalysed by enolase 1/2/3: eno (M9408_02375).
- 2-Phospho-D-glycerate <=> 3-Phospho-D-glycerate (R01518, EC 5.4.2.11). Catalysed by 2,3-bisphosphoglycerate-dependent phosphoglycerate mutase: gpmA (M9408_00035).
- Ammonia <=> L-Glutamine. L-Glutamine + H2O <=> L-Glutamate + Ammonia (R00256, EC 6.3.5.5). Catalysed by carbamoyl-phosphate synthase large subunit: carB; carbamoyl-phosphate synthase small subunit: carA.
- CDP-diacylglycerol <=> Phosphatidylserine. CDP-diacylglycerol + L-Serine <=> CMP + Phosphatidylserine (R01800, EC 2.7.8.8). Catalysed by CDP-diacylglycerol---serine O-phosphatidyltransferase: pssA (M9408_01125).
- Phosphatidylserine <=> Phosphatidylethanolamine. Phosphatidylserine <=> Phosphatidylethanolamine + CO2 (R02055, EC 4.1.1.65). Catalysed by phosphatidylserine decarboxylase: asd (M9408_01935).
- Phosphatidate <=> CDP-diacylglycerol. CTP + Phosphatidate <=> Diphosphate + CDP-diacylglycerol (R01799, EC 2.7.7.41). Catalysed by phosphatidate cytidylyltransferase: M9408_02995.
- Phosphatidate <=> 1-Acyl-sn-glycerol 3-phosphate. Phosphatidate + CoA <=> 1-Acyl-sn-glycerol 3-phosphate + Acyl-CoA (R02241, EC 2.3.1.51). Catalysed by 1-acyl-sn-glycerol-3-phosphate acyltransferase: M9408_01895.
- ADP <=> ATP. ATP + NDP <=> ADP + Nucleoside triphosphate (R00331, EC 2.7.4.6). Catalysed by nucleoside-diphosphate kinase: ndk (M9408_01035).
- sn-Glycerol 3-phosphate <=> Glycerone phosphate. sn-Glycerol 3-phosphate + NAD+ <=> Glycerone phosphate + NADH + H+ (R00842, EC 1.1.1.94). Catalysed by glycerol-3-phosphate dehydrogenase (NAD(P)+): gpsA (M9408_01400).
- sn-Glycerol 3-phosphate <=> Glycerone phosphate. sn-Glycerol 3-phosphate + NADP+ <=> Glycerone phosphate + NADPH + H+ (R00844, EC 1.1.1.94). Catalysed by glycerol-3-phosphate dehydrogenase (NAD(P)+): gpsA.
- sn-Glycerol 3-phosphate <=> 1-Acyl-sn-glycerol 3-phosphate. Acyl phosphate + sn-Glycerol 3-phosphate <=> 1-Acyl-sn-glycerol 3-phosphate + Orthophosphate (R12241, EC 2.3.1.275). Catalysed by acyl phosphate:glycerol-3-phosphate acyltransferase: plsY (M9408_01865).
- D-Ribulose 5-phosphate <=> D-Xylulose 5-phosphate (R01529, EC 5.1.3.1). Catalysed by ribulose-phosphate 3-epimerase: rpe (M9408_01220).
- 2-Polyprenyl-6-methoxyphenol <=> 2-Polyprenyl-6-methoxy-1,4-benzoquinone. 2-Polyprenyl-6-methoxyphenol + Oxygen <=> 2-Polyprenyl-6-methoxy-1,4-benzoquinone + H2O (R08773, EC 1.14.13.-). Catalysed by 2-octaprenyl-6-methoxyphenol hydroxylase: M9408_02900.
- 2-Polyprenyl-6-methoxy-1,4-benzoquinone <=> 2-Polyprenyl-3-methyl-6-methoxy-1,4-benzoquinone. 2-Polyprenyl-6-methoxy-1,4-benzoquinone + S-Adenosyl-L-methionine <=> 2-Polyprenyl-3-methyl-6-methoxy-1,4-benzoquinone + S-Adenosyl-L-homocysteine (R08774). Catalysed by demethylmenaquinone methyltransferase / 2-methoxy-6-polyprenyl-1,4-benzoquinol methylase: ubiE.
- 2-Polyprenyl-3-methyl-6-methoxy-1,4-benzoquinone <=> 2-Polyprenyl-3-methyl-5-hydroxy-6-methoxy-1,4-benzoquinone. 2-Polyprenyl-3-methyl-6-methoxy-1,4-benzoquinone + Reduced acceptor + Oxygen <=> 2-Polyprenyl-3-methyl-5-hydroxy-6-methoxy-1,4-benzoquinone + Acceptor + H2O (R08775, EC 1.14.13.-). Catalysed by 3-demethoxyubiquinol 3-hydroxylase: M9408_03205.
- D-Fructose 6-phosphate <=> D-Fructose 1,6-bisphosphate. ATP + D-Fructose 6-phosphate <=> ADP + D-Fructose 1,6-bisphosphate (R00756, EC 2.7.1.11). Catalysed by 6-phosphofructokinase 1: pfkA (M9408_01390).
- D-Fructose 1,6-bisphosphate <=> Glycerone phosphate + D-Glyceraldehyde 3-phosphate (R01068, EC 4.1.2.13). Catalysed by fructose-bisphosphate aldolase, class II: fbaA (M9408_02875).
- D-Glyceraldehyde 3-phosphate <=> Glycerone phosphate (R01015, EC 5.3.1.1). Catalysed by triosephosphate isomerase (TIM): tpiA (M9408_01385).
- D-Glyceraldehyde 3-phosphate <=> 3-Phospho-D-glyceroyl phosphate. D-Glyceraldehyde 3-phosphate + Orthophosphate + NAD+ <=> 3-Phospho-D-glyceroyl phosphate + NADH + H+ (R01061, EC 1.2.1.12). Catalysed by glyceraldehyde 3-phosphate dehydrogenase (phosphorylating): gap (M9408_00530).
- D-Glyceraldehyde 3-phosphate + D-Fructose 6-phosphate <=> D-Erythrose 4-phosphate + D-Xylulose 5-phosphate. D-Fructose 6-phosphate + D-Glyceraldehyde 3-phosphate <=> D-Erythrose 4-phosphate + D-Xylulose 5-phosphate (R01067, EC 2.2.1.1). Catalysed by transketolase: tkt (M9408_00930).
- D-Glyceraldehyde 3-phosphate + Sedoheptulose 7-phosphate <=> D-Xylulose 5-phosphate + D-Ribose 5-phosphate. Sedoheptulose 7-phosphate + D-Glyceraldehyde 3-phosphate <=> D-Ribose 5-phosphate + D-Xylulose 5-phosphate (R01641, EC 2.2.1.1). Catalysed by transketolase: tkt.
- D-Ribose 5-phosphate <=> 5-Phospho-alpha-D-ribose 1-diphosphate. ATP + D-Ribose 5-phosphate <=> AMP + 5-Phospho-alpha-D-ribose 1-diphosphate (R01049, EC 2.7.6.1). Catalysed by ribose-phosphate pyrophosphokinase: M9408_00055.
- D-Ribose 5-phosphate <=> D-Ribulose 5-phosphate (R01056, EC 5.3.1.6). Catalysed by ribose 5-phosphate isomerase A: rpiA (M9408_02880).
- 2-Oxoadipate <=> Glutaryl-CoA. 2-Oxoadipate + CoA + NAD+ <=> Glutaryl-CoA + CO2 + NADH + H+ (R01933, EC 1.2.1.-). Catalysed by dihydrolipoyl dehydrogenase: lpdA; 2-oxoglutarate dehydrogenase E2 component (dihydrolipoamide succinyltransferase): odhB.
- Indole <=> L-Tryptophan. L-Serine + Indole <=> L-Tryptophan + H2O (R00674, EC 4.2.1.20). Catalysed by tryptophan synthase alpha chain: trpA; tryptophan synthase beta chain: trpB.
- Agmatine <=> Putrescine. Agmatine + H2O <=> Putrescine + Urea (R01157, EC 3.5.3.11). Catalysed by agmatinase: speB (M9408_02865).
- Prephenate <=> 3-(4-Hydroxyphenyl)pyruvate. Prephenate + NAD+ <=> 3-(4-Hydroxyphenyl)pyruvate + CO2 + NADH + H+ (R01728, EC 1.3.1.12). Catalysed by chorismate mutase / prephenate dehydrogenase: tyrA.
- (S)-Malate <=> Oxaloacetate. (S)-Malate + Quinone <=> Oxaloacetate + Hydroquinone (R00361, EC 1.1.5.4). Catalysed by malate dehydrogenase (quinone): mqo (M9408_01010).
- (S)-Malate <=> Fumarate. (S)-Malate <=> Fumarate + H2O (R01082, EC 4.2.1.2). Catalysed by fumarate hydratase, class II: fumC (M9408_00195).
- D-Glucose 1-phosphate <=> alpha-D-Glucose 6-phosphate (R00959, EC 5.4.2.2). Catalysed by phosphoglucomutase: M9408_03250.
- alpha-D-Glucose 6-phosphate <=> beta-D-Glucose 6-phosphate (R02739, EC 5.3.1.9). Catalysed by glucose-6-phosphate isomerase: pgi (M9408_01550).
- beta-D-Glucose 6-phosphate <=> D-Glucono-1,5-lactone 6-phosphate. beta-D-Glucose 6-phosphate + NADP+ <=> D-Glucono-1,5-lactone 6-phosphate + NADPH + H+ (R02736, EC 1.1.1.363, 1.1.1.49). Catalysed by glucose-6-phosphate 1-dehydrogenase: zwf (M9408_00595).
- D-Glucono-1,5-lactone 6-phosphate <=> 6-Phospho-D-gluconate. D-Glucono-1,5-lactone 6-phosphate + H2O <=> 6-Phospho-D-gluconate (R02035, EC 3.1.1.31). Catalysed by 6-phosphogluconolactonase: pgl (M9408_00030).
- 6-Phospho-D-gluconate <=> D-Ribulose 5-phosphate. 6-Phospho-D-gluconate + NADP+ <=> D-Ribulose 5-phosphate + CO2 + NADPH + H+ (R01528, EC 1.1.1.44). Catalysed by 6-phosphogluconate dehydrogenase: gnd (M9408_00700).
- 6-Phospho-D-gluconate <=> D-Ribulose 5-phosphate. 6-Phospho-D-gluconate + NAD+ <=> D-Ribulose 5-phosphate + CO2 + NADH + H+ (R10221, EC 1.1.1.343). Catalysed by 6-phosphogluconate dehydrogenase: gnd.
- beta-D-Glucose 6-phosphate <=> D-Glucono-1,5-lactone 6-phosphate. beta-D-Glucose 6-phosphate + NAD+ <=> D-Glucono-1,5-lactone 6-phosphate + NADH + H+ (R10907, EC 1.1.1.363). Catalysed by glucose-6-phosphate 1-dehydrogenase: zwf.
- alpha-D-Glucose 6-phosphate <=> beta-D-Fructose 6-phosphate (R02740, EC 5.3.1.9). Catalysed by glucose-6-phosphate isomerase: pgi.
- alpha-D-Glucose 6-phosphate <=> D-Fructose 6-phosphate (R13199, EC 5.3.1.9). Catalysed by glucose-6-phosphate isomerase: pgi.
- D-Glucose 1-phosphate <=> D-Glucose 6-phosphate (R08639, EC 5.4.2.2). Catalysed by phosphoglucomutase: M9408_03250.
- D-Glucose 6-phosphate <=> D-Fructose 6-phosphate (R00771, EC 5.3.1.9). Catalysed by glucose-6-phosphate isomerase: pgi.
- 1D-myo-Inositol 3-phosphate <=> myo-Inositol. 1D-myo-Inositol 3-phosphate + H2O <=> myo-Inositol + Orthophosphate (R01187, EC 3.1.3.25). Catalysed by myo-inositol-1(or 4)-monophosphatase: M9408_01045.
- L-Homoserine <=> O-Succinyl-L-homoserine. Succinyl-CoA + L-Homoserine <=> CoA + O-Succinyl-L-homoserine (R01777, EC 2.3.1.46). Catalysed by homoserine O-succinyltransferase/O-acetyltransferase: metA (M9408_01555).
- O-Succinyl-L-homoserine <=> Succinate + L-Cystathionine. O-Succinyl-L-homoserine + L-Cysteine <=> L-Cystathionine + Succinate (R03260, EC 2.5.1.48). Catalysed by cystathionine gamma-synthase: metB (M9408_01370).
- Succinate <=> Succinyl-CoA. ATP + Succinate + CoA <=> ADP + Orthophosphate + Succinyl-CoA (R00405, EC 6.2.1.5). Catalysed by succinyl-CoA synthetase alpha subunit: sucD (M9408_03290); succinyl-CoA synthetase beta subunit: sucC (M9408_03285).
- Succinate <=> Fumarate. Quinone + Succinate <=> Hydroquinone + Fumarate (R02164, EC 1.3.5.1). Catalysed by succinate dehydrogenase flavoprotein subunit: sdhA (M9408_03265); succinate dehydrogenase iron-sulfur subunit: M9408_03270; succinate dehydrogenase cytochrome b subunit: sdhC (M9408_03255); succinate dehydrogenase membrane anchor subunit: sdhD (M9408_03260).
- L-Threonine <=> 2-Oxobutanoate. L-Threonine <=> 2-Oxobutanoate + Ammonia (R00996, EC 4.3.1.19). Catalysed by threonine dehydratase: ilvA.
- Aminofructose 6-phosphate <=> Iminoerythrose 4-phosphate. Aminofructose 6-phosphate + D-Ribose 5-phosphate <=> Iminoerythrose 4-phosphate + Sedoheptulose 7-phosphate (R06590, EC 2.2.1.1). Catalysed by transketolase: tkt.
- AMP <=> ADP. ATP + AMP <=> 2 ADP (R00127, EC 2.7.4.3). Catalysed by adenylate kinase: adk (M9408_03125).
- IMP <=> 1-(5'-Phosphoribosyl)-5-formamido-4-imidazolecarboxamide. IMP + H2O <=> 1-(5'-Phosphoribosyl)-5-formamido-4-imidazolecarboxamide (R01127, EC 3.5.4.10). Catalysed by phosphoribosylaminoimidazolecarboxamide formyltransferase / IMP cyclohydrolase: purH (M9408_01145).
- IMP <=> Xanthosine 5'-phosphate. IMP + NAD+ + H2O <=> Xanthosine 5'-phosphate + NADH + H+ (R01130, EC 1.1.1.205). Catalysed by IMP dehydrogenase: guaB (M9408_00995).
- Sulfate <=> Adenylyl sulfate. ATP + Sulfate <=> Diphosphate + Adenylyl sulfate (R00529, EC 2.7.7.4). Catalysed by sulfate adenylyltransferase subunit 1: cysN (M9408_02405); sulfate adenylyltransferase subunit 2: cysD (M9408_02400).
- L-Leucine <=> 4-Methyl-2-oxopentanoate. L-Leucine + 2-Oxoglutarate <=> 4-Methyl-2-oxopentanoate + L-Glutamate (R01090, EC 2.6.1.42). Catalysed by branched-chain amino acid aminotransferase: M9408_01330.
- Apo-[acyl-carrier protein] <=> Acyl-carrier protein. CoA + Apo-[acyl-carrier protein] <=> Adenosine 3',5'-bisphosphate + Acyl-carrier protein (R01625, EC 2.7.8.7). Catalysed by holo-[acyl-carrier protein] synthase: acpS (M9408_01060).
- 1-(5'-Phosphoribosyl)-5-amino-4-(N-succinocarboxamide)-imidazole <=> 1-(5'-Phosphoribosyl)-5-amino-4-imidazolecarboxamide. 1-(5'-Phosphoribosyl)-5-amino-4-(N-succinocarboxamide)-imidazole <=> Fumarate + 1-(5'-Phosphoribosyl)-5-amino-4-imidazolecarboxamide (R04559, EC 4.3.2.2). Catalysed by adenylosuccinate lyase: purB (M9408_00300).
- 1-(5'-Phosphoribosyl)-5-amino-4-imidazolecarboxamide <=> 1-(5'-Phosphoribosyl)-5-formamido-4-imidazolecarboxamide. 10-Formyltetrahydrofolate + 1-(5'-Phosphoribosyl)-5-amino-4-imidazolecarboxamide <=> Tetrahydrofolate + 1-(5'-Phosphoribosyl)-5-formamido-4-imidazolecarboxamide (R04560, EC 2.1.2.3). Catalysed by phosphoribosylaminoimidazolecarboxamide formyltransferase / IMP cyclohydrolase: purH.
- 2-Octaprenyl-6-methoxy-1,4-benzoquinone <=> 2-Octaprenyl-3-methyl-6-methoxy-1,4-benzoquinone. 2-Octaprenyl-6-methoxy-1,4-benzoquinone + S-Adenosyl-L-methionine <=> 2-Octaprenyl-3-methyl-6-methoxy-1,4-benzoquinone + S-Adenosyl-L-homocysteine (R04990). Catalysed by demethylmenaquinone methyltransferase / 2-methoxy-6-polyprenyl-1,4-benzoquinol methylase: ubiE.
- 2-Octaprenyl-3-methyl-5-hydroxy-6-methoxy-1,4-benzoquinone <=> Ubiquinone-8. 2-Octaprenyl-3-methyl-5-hydroxy-6-methoxy-1,4-benzoquinone + S-Adenosyl-L-methionine <=> Ubiquinone-8 + S-Adenosyl-L-homocysteine (R05614, EC 2.1.1.64). Catalysed by 2-polyprenyl-6-hydroxyphenyl methylase / 3-demethylubiquinone-9 3-methyltransferase: ubiG.
- Enzyme N6-(dihydrolipoyl)lysine + NAD+ <=> Enzyme N6-(lipoyl)lysine + NADH + H+ (R07618, EC 1.8.1.4). Catalysed by dihydrolipoyl dehydrogenase: lpdA.

Other genes on the map:
- plsX (M9408_00370): phosphate acyltransferase PlsX [K03621; EC 2.3.1.274]

Modules complete in this genome:
- Valine/isoleucine biosynthesis, pyruvate => valine / 2-oxobutanoate => isoleucine (M00019)
- Cysteine biosynthesis, serine => cysteine (M00021)
- Shikimate pathway, phosphoenolpyruvate + erythrose-4P => chorismate (M00022)
- Tryptophan biosynthesis, chorismate => tryptophan (M00023)
- Riboflavin biosynthesis, plants and bacteria, GTP => riboflavin/FMN/FAD (M00125)
- Threonine biosynthesis, aspartate => homoserine => threonine (M00018)
- Leucine biosynthesis, 2-oxoisovalerate => 2-oxoisocaproate (M00432)

Related pathways:
- Glycolysis / Gluconeogenesis; Citrate cycle (TCA cycle); Pentose phosphate pathway; Mycolic acid biosynthesis; Ubiquinone and other terpenoid-quinone biosynthesis; Arginine biosynthesis; Purine metabolism; Alanine, aspartate and glutamate metabolism; Glycine, serine and threonine metabolism; Monobactam biosynthesis; Cysteine and methionine metabolism; Valine, leucine and isoleucine degradation; Valine, leucine and isoleucine biosynthesis; Lysine biosynthesis; Histidine metabolism; Phenylalanine, tyrosine and tryptophan biosynthesis; Novobiocin biosynthesis; Starch and sucrose metabolism; Streptomycin biosynthesis; Glycerophospholipid metabolism; Glyoxylate and dicarboxylate metabolism; Butanoate metabolism; Riboflavin metabolism; Pantothenate and CoA biosynthesis; Porphyrin metabolism; Terpenoid backbone biosynthesis; Biosynthesis of various plant secondary metabolites
